Cardiolipin Biosynthesis CL(18:1(9Z)/20:3(11Z,14Z,17Z)/18:0/22:6(4Z,7Z,10Z,13Z,16Z,19Z)) (SMP0654197)

Organism: Rattus norvegicus
Category: Metabolite Pathway / Metabolic

Summary:
Cardiolipin (CL) is an important component of the inner mitochondrial membrane where it constitutes about 20% of the total lipid composition. It is essential for the optimal function of numerous enzymes that are involved in mitochondrial energy metabolism (Wikipedia). Cardiolipin biosynthesis occurs mainly in the mitochondria, but there also exists an alternative synthesis route for CDP-diacylglycerol that takes place in the endoplasmic reticulum. This second route may supplement this pathway. All membrane-localized enzymes are coloured dark green in the image. First, dihydroxyacetone phosphate (or glycerone phosphate) from glycolysis is used by the cytosolic enzyme glycerol-3-phosphate dehydrogenase [NAD(+)] to synthesize sn-glycerol 3-phosphate. Second, the mitochondrial outer membrane enzyme glycerol-3-phosphate acyltransferase esterifies an acyl-group to the sn-1 position of sn-glycerol 3-phosphate to form 1-acyl-sn-glycerol 3-phosphate (lysophosphatidic acid or LPA). Third, the enzyme 1-acyl-sn-glycerol-3-phosphate acyltransferase converts LPA into phosphatidic acid (PA or 1,2-diacyl-sn-glycerol 3-phosphate) by esterifying an acyl-group to the sn-2 position of the glycerol backbone. PA is then transferred to the inner mitochondrial membrane to continue cardiolipin synthesis. Fourth, magnesium-dependent phosphatidate cytidylyltransferase catalyzes the conversion of PA into CDP-diacylglycerol. Fifth, CDP-diacylglycerol--glycerol-3-phosphate 3-phosphatidyltransferase synthesizes phosphatidylglycerophosphate (PGP). Sixth, phosphatidylglycerophosphatase and protein-tyrosine phosphatase dephosphorylates PGP to form phosphatidylglycerol (PG). Last, cardiolipin synthase catalyzes the synthesis of cardiolipin by transferring a phosphatidyl group from a second CDP-diacylglycerol to PG. It requires a divalent metal cation cofactor.

References:
PMID 15057822, PMID 22673903, PMID 15489334, PMID 15632090